modelKMX_BGL (edkerk/pcSecYeastSpecies): Reactions with no subsystem (part 36 of 113)
Organism: an organism or community that the file does not name
17128 reactions and 738 genes.

- KLMA 60553 misfolding -> KLMA 60553 subunit in the cytoplasm. KLMA_60553_degradation_misfolding_c, no gene assigned.
- 695 ATP + 695 H2O + KLMA 60553 subunit -> 695 H+ + 695 ADP + 695 phosphate + 47 L-glycine + 25 L-serine + 42 L-glutamate + 15 L-glutamine + 37 L-aspartate + 31 L-alanine + 20 L-asparagine + 19 L-arginine + 35 L-threonine + 3 L-cysteine + 12 L-tryptophan + 14 L-methionine + 47 L-leucine + 17 L-valine + 33 L-isoleucine + 37 L-lysine + 33 L-proline + 13 L-histidine + 28 L-phenylalanine + 28 L-tyrosine in the cytoplasm. r_KLMA_60553_subunit_degradation, no gene assigned.
- KLMA_60553_OG_M1_misf -> KLMA_60553_OG_M1_misf2 in the endoplasmic reticulum. KLMA 60553 OG M1 cycle accumulation, no gene assigned.
- 3 GDP-alpha-D-mannose[Golgi] + KLMA 60553 OG M1[Golgi] -> 3 GDP[Golgi] + KLMA 60553 OG M1 GOG G1[Golgi] in the Golgi. KLMA 60553 OG M1 GLOG Golgi O linked manosylation I sec Kre2p ktr1p ktr3p complex, no gene assigned.
- 2 GDP-alpha-D-mannose[Golgi] + KLMA 60553 OG M1 GOG G1[Golgi] -> 2 GDP[Golgi] + KLMA 60553 OG M1 GOG G2[Golgi] in the Golgi. KLMA 60553 OG M1 GLOG Golgi O linked manosylation II sec Mnn1p complex, no gene assigned.
- KLMA 60553 OG M1 GOG G2[Golgi] -> KLMA 60553 OG M1 GOG G2 mature[Golgi] in the Golgi. KLMA_60553_OG_M1_GOG_G2 Mature, no gene assigned.
- KLMA_60556_misf -> KLMA_60556_misf_G1 in the endoplasmic reticulum. KLMA_60556_ERAD2B, no gene assigned.
- KLMA_60556_misf_G1 -> KLMA_60556_misf_G2 in the endoplasmic reticulum. KLMA_60556_ER no real function3, no gene assigned.
- KLMA_60556_misf_G2 -> KLMA_60556_misf_G3 in the endoplasmic reticulum. KLMA_60556_ER no real function4, no gene assigned.
- KLMA_60556_misf_G3 -> KLMA_60556_misf_G4 in the endoplasmic reticulum. KLMA 60556 GPImisfoldII, no gene assigned.
- KLMA_60556_misf_G4 -> KLMA_60556_misf_G5 in the endoplasmic reticulum. KLMA_60556_Survaliancecplx formation of misfoled protein_Yos9p_Hrd3p_Hrd1p_Usa1p_Der1p, no gene assigned.
- KLMA 60556 misf G6 -> KLMA 60556 misfolding in the cytoplasm. KLMA 60556 ERAD sec Dsk2p Rad23p Uba1p complex, no gene assigned.
- KLMA 60556 misfolding -> KLMA 60556 subunit in the cytoplasm. KLMA_60556_degradation_misfolding_c, no gene assigned.
- 733 ATP + 733 H2O + KLMA 60556 subunit -> 733 H+ + 733 ADP + 733 phosphate + 45 L-glycine + 50 L-serine + 20 L-glutamate + 15 L-glutamine + 25 L-aspartate + 48 L-alanine + 24 L-asparagine + 16 L-arginine + 38 L-threonine + 11 L-cysteine + 17 L-tryptophan + 13 L-methionine + 54 L-leucine + 47 L-valine + 49 L-isoleucine + 24 L-lysine + 21 L-proline + 6 L-histidine + 22 L-phenylalanine + 20 L-tyrosine in the cytoplasm. r_KLMA_60556_subunit_degradation, no gene assigned.
- KLMA_60556_misf -> KLMA_60556_misf2 in the endoplasmic reticulum. KLMA_60556_cycle_accumulation, no gene assigned.
- KLMA_60556[Golgi] -> KLMA 60556 mature[Golgi] in the Golgi. KLMA_60556 Mature, no gene assigned.
- KLMA_60557_peptide -> KLMA_60557_folding in the vacuolar membrane. KLMA_60557 folding into vm, no gene assigned.
- KLMA_60557_folding -> KLMA_60557_misfolding in the vacuolar membrane. KLMA_60557 Misfolding, no gene assigned.
- KLMA_60557_misfolding -> KLMA_60557_subunit in the vacuolar membrane. KLMA_60557 Misfolding, no gene assigned.
- KLMA_60558_M9_misf -> KLMA_60558_M9_misf_G1 in the endoplasmic reticulum. KLMA 60558 M9 ERAD2B, no gene assigned.
- KLMA_60558_M9_misf_G3 -> KLMA_60558_M9_misf_G4 in the endoplasmic reticulum. KLMA 60558 M9 GPImisfoldII, no gene assigned.
- KLMA_60558_M9_misf_G4 -> KLMA_60558_M9_misf_G5 in the endoplasmic reticulum. KLMA_60558_M9_Survaliancecplx formation of misfoled protein_Yos9p_Hrd3p_Hrd1p_Usa1p_Der1p, no gene assigned.
- KLMA 60558 misfolding -> KLMA 60558 subunit in the cytoplasm. KLMA_60558_degradation_misfolding_c, no gene assigned.
- 709 ATP + 709 H2O + KLMA 60558 subunit -> 709 H+ + 709 ADP + 709 phosphate + 47 L-glycine + 45 L-serine + 21 L-glutamate + 16 L-glutamine + 13 L-aspartate + 54 L-alanine + 18 L-asparagine + 13 L-arginine + 24 L-threonine + 10 L-cysteine + 4 L-tryptophan + 21 L-methionine + 56 L-leucine + 54 L-valine + 42 L-isoleucine + 27 L-lysine + 15 L-proline + 7 L-histidine + 39 L-phenylalanine + 21 L-tyrosine in the cytoplasm. r_KLMA_60558_subunit_degradation, no gene assigned.
- KLMA_60558_M9_misf -> KLMA_60558_M9_misf2 in the endoplasmic reticulum. KLMA 60558 M9 cycle accumulation, no gene assigned.
- 3 GDP-alpha-D-mannose[Golgi] + KLMA 60558 M8[Golgi] -> 3 GDP[Golgi] + KLMA 60558 M8 GNG G1[Golgi] in the Golgi. KLMA 60558 M8 GLNG Golgi N linked glycosylation I sec Och1p complex, no gene assigned.
- 3 GDP-alpha-D-mannose[Golgi] + KLMA 60558 M8 GNG G1[Golgi] -> 3 GDP[Golgi] + KLMA 60558 M8 GNG G2[Golgi] in the Golgi. KLMA 60558 M8 GLNG Golgi N linked glycosylation II sec MPOLI complex, no gene assigned.
- 23.4 GDP-alpha-D-mannose[Golgi] + KLMA 60558 M8 GNG G2[Golgi] -> 23.4 GDP[Golgi] + KLMA 60558 M8 GNG G3[Golgi] in the Golgi. KLMA 60558 M8 GLNG Golgi N linked glycosylation III sec MPoLII complex, no gene assigned.
- 3 GDP-alpha-D-mannose[Golgi] + KLMA 60558 M8 GNG G3[Golgi] -> 3 GDP[Golgi] + KLMA 60558 M8 GNG G4[Golgi] in the Golgi. KLMA 60558 M8 GLNG Golgi N linked glycosylation II sec Mnn1p Mnn2p Mnn5p complex, no gene assigned.
- KLMA 60558 M8 GNG G4[Golgi] -> KLMA 60558 M8 GNG G4 mature[Golgi] in the Golgi. KLMA_60558_M8_GNG_G4 Mature, no gene assigned.
- KLMA_70001_M9_misf -> KLMA_70001_M9_misf_G1 in the endoplasmic reticulum. KLMA 70001 M9 ERAD2B, no gene assigned.
- KLMA_70001_M9_misf_G3 -> KLMA_70001_M9_misf_G4 in the endoplasmic reticulum. KLMA 70001 M9 GPImisfoldII, no gene assigned.
- KLMA_70001_M9_misf_G4 -> KLMA_70001_M9_misf_G5 in the endoplasmic reticulum. KLMA_70001_M9_Survaliancecplx formation of misfoled protein_Yos9p_Hrd3p_Hrd1p_Usa1p_Der1p, no gene assigned.
- KLMA 70001 misfolding -> KLMA 70001 subunit in the cytoplasm. KLMA_70001_degradation_misfolding_c, no gene assigned.
- 709 ATP + 709 H2O + KLMA 70001 subunit -> 709 H+ + 709 ADP + 709 phosphate + 48 L-glycine + 45 L-serine + 21 L-glutamate + 16 L-glutamine + 12 L-aspartate + 54 L-alanine + 18 L-asparagine + 13 L-arginine + 24 L-threonine + 10 L-cysteine + 4 L-tryptophan + 21 L-methionine + 56 L-leucine + 54 L-valine + 42 L-isoleucine + 27 L-lysine + 15 L-proline + 7 L-histidine + 39 L-phenylalanine + 21 L-tyrosine in the cytoplasm. r_KLMA_70001_subunit_degradation, no gene assigned.
- KLMA_70001_M9_misf -> KLMA_70001_M9_misf2 in the endoplasmic reticulum. KLMA 70001 M9 cycle accumulation, no gene assigned.
- 3 GDP-alpha-D-mannose[Golgi] + KLMA 70001 M8[Golgi] -> 3 GDP[Golgi] + KLMA 70001 M8 GNG G1[Golgi] in the Golgi. KLMA 70001 M8 GLNG Golgi N linked glycosylation I sec Och1p complex, no gene assigned.
- 3 GDP-alpha-D-mannose[Golgi] + KLMA 70001 M8 GNG G1[Golgi] -> 3 GDP[Golgi] + KLMA 70001 M8 GNG G2[Golgi] in the Golgi. KLMA 70001 M8 GLNG Golgi N linked glycosylation II sec MPOLI complex, no gene assigned.
- 23.4 GDP-alpha-D-mannose[Golgi] + KLMA 70001 M8 GNG G2[Golgi] -> 23.4 GDP[Golgi] + KLMA 70001 M8 GNG G3[Golgi] in the Golgi. KLMA 70001 M8 GLNG Golgi N linked glycosylation III sec MPoLII complex, no gene assigned.
- 3 GDP-alpha-D-mannose[Golgi] + KLMA 70001 M8 GNG G3[Golgi] -> 3 GDP[Golgi] + KLMA 70001 M8 GNG G4[Golgi] in the Golgi. KLMA 70001 M8 GLNG Golgi N linked glycosylation II sec Mnn1p Mnn2p Mnn5p complex, no gene assigned.
- KLMA 70001 M8 GNG G4[Golgi] -> KLMA 70001 M8 GNG G4 mature[Golgi] in the Golgi. KLMA_70001_M8_GNG_G4 Mature, no gene assigned.
- KLMA_70003_OG_M1_M9_misf -> KLMA_70003_OG_M1_M9_misf_G1 in the endoplasmic reticulum. KLMA 70003 OG M1 M9 ERAD2B, no gene assigned.
- KLMA_70003_OG_M1_M9_misf_G3 -> KLMA_70003_OG_M1_M9_misf_G4 in the endoplasmic reticulum. KLMA 70003 OG M1 M9 GPImisfoldII, no gene assigned.
- KLMA_70003_OG_M1_M9_misf_G4 -> KLMA_70003_OG_M1_M9_misf_G5 in the endoplasmic reticulum. KLMA_70003_OG_M1_M9_Survaliancecplx formation of misfoled protein_Yos9p_Hrd3p_Hrd1p_Usa1p_Der1p, no gene assigned.
- KLMA 70003 misfolding -> KLMA 70003 subunit in the cytoplasm. KLMA_70003_degradation_misfolding_c, no gene assigned.
- 650 ATP + 650 H2O + KLMA 70003 subunit -> 650 H+ + 650 ADP + 650 phosphate + 35 L-glycine + 48 L-serine + 23 L-glutamate + 17 L-glutamine + 11 L-aspartate + 34 L-alanine + 19 L-asparagine + 15 L-arginine + 33 L-threonine + 5 L-cysteine + 3 L-tryptophan + 13 L-methionine + 53 L-leucine + 35 L-valine + 48 L-isoleucine + 25 L-lysine + 20 L-proline + 7 L-histidine + 39 L-phenylalanine + 18 L-tyrosine in the cytoplasm. r_KLMA_70003_subunit_degradation, no gene assigned.
- KLMA_70003_OG_M1_M9_misf -> KLMA_70003_OG_M1_M9_misf2 in the endoplasmic reticulum. KLMA 70003 OG M1 M9 cycle accumulation, no gene assigned.
- 2 GDP-alpha-D-mannose[Golgi] + KLMA 70003 OG M1 M8[Golgi] -> 2 GDP[Golgi] + KLMA 70003 OG M1 M8 GNG G1[Golgi] in the Golgi. KLMA 70003 OG M1 M8 GLNG Golgi N linked glycosylation I sec Och1p complex, no gene assigned.
- 2 GDP-alpha-D-mannose[Golgi] + KLMA 70003 OG M1 M8 GNG G1[Golgi] -> 2 GDP[Golgi] + KLMA 70003 OG M1 M8 GNG G2[Golgi] in the Golgi. KLMA 70003 OG M1 M8 GLNG Golgi N linked glycosylation II sec MPOLI complex, no gene assigned.
- 15.6 GDP-alpha-D-mannose[Golgi] + KLMA 70003 OG M1 M8 GNG G2[Golgi] -> 15.6 GDP[Golgi] + KLMA 70003 OG M1 M8 GNG G3[Golgi] in the Golgi. KLMA 70003 OG M1 M8 GLNG Golgi N linked glycosylation III sec MPoLII complex, no gene assigned.
- 2 GDP-alpha-D-mannose[Golgi] + KLMA 70003 OG M1 M8 GNG G3[Golgi] -> 2 GDP[Golgi] + KLMA 70003 OG M1 M8 GNG G4[Golgi] in the Golgi. KLMA 70003 OG M1 M8 GLNG Golgi N linked glycosylation II sec Mnn1p Mnn2p Mnn5p complex, no gene assigned.
- 3 GDP-alpha-D-mannose[Golgi] + KLMA 70003 OG M1 M8 GNG G4[Golgi] -> 3 GDP[Golgi] + KLMA 70003 OG M1 M8 GNG G4 GOG G1[Golgi] in the Golgi. KLMA 70003 OG M1 M8 GNG G4 GLOG Golgi O linked manosylation I sec Kre2p ktr1p ktr3p complex, no gene assigned.
- 2 GDP-alpha-D-mannose[Golgi] + KLMA 70003 OG M1 M8 GNG G4 GOG G1[Golgi] -> 2 GDP[Golgi] + KLMA 70003 OG M1 M8 GNG G4 GOG G2[Golgi] in the Golgi. KLMA 70003 OG M1 M8 GNG G4 GLOG Golgi O linked manosylation II sec Mnn1p complex, no gene assigned.
- KLMA 70003 OG M1 M8 GNG G4 GOG G2[Golgi] -> KLMA 70003 OG M1 M8 GNG G4 GOG G2 mature[Golgi] in the Golgi. KLMA_70003_OG_M1_M8_GNG_G4_GOG_G2 Mature, no gene assigned.
- KLMA_70007_misf -> KLMA_70007_misf_G1 in the endoplasmic reticulum. KLMA_70007_ERAD2B, no gene assigned.
- KLMA_70007_misf_G1 -> KLMA_70007_misf_G2 in the endoplasmic reticulum. KLMA_70007_ER no real function3, no gene assigned.
- KLMA_70007_misf_G2 -> KLMA_70007_misf_G3 in the endoplasmic reticulum. KLMA_70007_ER no real function4, no gene assigned.
- KLMA_70007_misf_G3 -> KLMA_70007_misf_G4 in the endoplasmic reticulum. KLMA 70007 GPImisfoldII, no gene assigned.
- KLMA_70007_misf_G4 -> KLMA_70007_misf_G5 in the endoplasmic reticulum. KLMA_70007_Survaliancecplx formation of misfoled protein_Yos9p_Hrd3p_Hrd1p_Usa1p_Der1p, no gene assigned.
- KLMA 70007 misf G6 -> KLMA 70007 misfolding in the cytoplasm. KLMA 70007 ERAD sec Dsk2p Rad23p Uba1p complex, no gene assigned.
- KLMA 70007 misfolding -> KLMA 70007 subunit in the cytoplasm. KLMA_70007_degradation_misfolding_c, no gene assigned.
- 674 ATP + 674 H2O + KLMA 70007 subunit -> 674 H+ + 674 ADP + 674 phosphate + 51 L-glycine + 47 L-serine + 18 L-glutamate + 7 L-glutamine + 14 L-aspartate + 45 L-alanine + 26 L-asparagine + 18 L-arginine + 30 L-threonine + 14 L-cysteine + 15 L-tryptophan + 19 L-methionine + 48 L-leucine + 38 L-valine + 36 L-isoleucine + 14 L-lysine + 16 L-proline + 7 L-histidine + 34 L-phenylalanine + 23 L-tyrosine in the cytoplasm. r_KLMA_70007_subunit_degradation, no gene assigned.
- KLMA_70007_misf -> KLMA_70007_misf2 in the endoplasmic reticulum. KLMA_70007_cycle_accumulation, no gene assigned.
- KLMA_70007[Golgi] -> KLMA 70007 mature[Golgi] in the Golgi. KLMA_70007 Mature, no gene assigned.
- KLMA_70045_OG_M1_M9_misf -> KLMA_70045_OG_M1_M9_misf_G1 in the endoplasmic reticulum. KLMA 70045 OG M1 M9 ERAD2B, no gene assigned.
- KLMA_70045_OG_M1_M9_misf_G3 -> KLMA_70045_OG_M1_M9_misf_G4 in the endoplasmic reticulum. KLMA 70045 OG M1 M9 GPImisfoldII, no gene assigned.
- KLMA_70045_OG_M1_M9_misf_G4 -> KLMA_70045_OG_M1_M9_misf_G5 in the endoplasmic reticulum. KLMA 70045 OG M1 M9 sec Cue1p Ubc6p Ubc7p Hrd1p Hrd3p Der1p complex, no gene assigned.
- KLMA_70045_OG_M1_M9_misf_G4 -> KLMA_70045_OG_M1_M9_misf_G5 in the endoplasmic reticulum. KLMA 70045 OG M1 M9 ERADM2 sec Cue1p Ubc6p Ubc7p Doa10p complex, no gene assigned.
- KLMA 70045 misfolding -> KLMA 70045 subunit in the cytoplasm. KLMA_70045_degradation_misfolding_c, no gene assigned.
- 757 ATP + 757 H2O + KLMA 70045 subunit -> 757 H+ + 757 ADP + 757 phosphate + 44 L-glycine + 25 L-serine + 38 L-glutamate + 20 L-glutamine + 39 L-aspartate + 23 L-alanine + 35 L-asparagine + 12 L-arginine + 42 L-threonine + 3 L-cysteine + 7 L-tryptophan + 17 L-methionine + 52 L-leucine + 45 L-valine + 34 L-isoleucine + 28 L-lysine + 34 L-proline + 25 L-histidine + 33 L-phenylalanine + 28 L-tyrosine in the cytoplasm. r_KLMA_70045_subunit_degradation, no gene assigned.
- KLMA_70045_OG_M1_M9_misf -> KLMA_70045_OG_M1_M9_misf2 in the endoplasmic reticulum. KLMA 70045 OG M1 M9 cycle accumulation, no gene assigned.
- 8 GDP-alpha-D-mannose[Golgi] + KLMA 70045 OG M1 M8[Golgi] -> 8 GDP[Golgi] + KLMA 70045 OG M1 M8 GNG G1[Golgi] in the Golgi. KLMA 70045 OG M1 M8 GLNG Golgi N linked glycosylation I sec Och1p complex, no gene assigned.
- 8 GDP-alpha-D-mannose[Golgi] + KLMA 70045 OG M1 M8 GNG G1[Golgi] -> 8 GDP[Golgi] + KLMA 70045 OG M1 M8 GNG G2[Golgi] in the Golgi. KLMA 70045 OG M1 M8 GLNG Golgi N linked glycosylation II sec MPOLI complex, no gene assigned.
- 62.4 GDP-alpha-D-mannose[Golgi] + KLMA 70045 OG M1 M8 GNG G2[Golgi] -> 62.4 GDP[Golgi] + KLMA 70045 OG M1 M8 GNG G3[Golgi] in the Golgi. KLMA 70045 OG M1 M8 GLNG Golgi N linked glycosylation III sec MPoLII complex, no gene assigned.
- 8 GDP-alpha-D-mannose[Golgi] + KLMA 70045 OG M1 M8 GNG G3[Golgi] -> 8 GDP[Golgi] + KLMA 70045 OG M1 M8 GNG G4[Golgi] in the Golgi. KLMA 70045 OG M1 M8 GLNG Golgi N linked glycosylation II sec Mnn1p Mnn2p Mnn5p complex, no gene assigned.
- 3 GDP-alpha-D-mannose[Golgi] + KLMA 70045 OG M1 M8 GNG G4[Golgi] -> 3 GDP[Golgi] + KLMA 70045 OG M1 M8 GNG G4 GOG G1[Golgi] in the Golgi. KLMA 70045 OG M1 M8 GNG G4 GLOG Golgi O linked manosylation I sec Kre2p ktr1p ktr3p complex, no gene assigned.
- 2 GDP-alpha-D-mannose[Golgi] + KLMA 70045 OG M1 M8 GNG G4 GOG G1[Golgi] -> 2 GDP[Golgi] + KLMA 70045 OG M1 M8 GNG G4 GOG G2[Golgi] in the Golgi. KLMA 70045 OG M1 M8 GNG G4 GLOG Golgi O linked manosylation II sec Mnn1p complex, no gene assigned.
- KLMA 70045 OG M1 M8 GNG G4 GOG G2[Golgi] -> KLMA 70045 OG M1 M8 GNG G4 GOG G2 mature[Golgi] in the Golgi. KLMA_70045_OG_M1_M8_GNG_G4_GOG_G2 Mature, no gene assigned.
- KLMA_70045_mature -> KLMA_70045_folding in the endoplasmic reticulum. KLMA_70045_OG_M1_M8_GNG_G4_GOG_G2_mature_GLER3_final demand, no gene assigned.
- KLMA_70050_M9_misf -> KLMA_70050_M9_misf_G1 in the endoplasmic reticulum. KLMA 70050 M9 ERAD2B, no gene assigned.
- KLMA_70050_M9_misf_G3 -> KLMA_70050_M9_misf_G4 in the endoplasmic reticulum. KLMA 70050 M9 GPImisfoldII, no gene assigned.
- KLMA_70050_M9_misf_G4 -> KLMA_70050_M9_misf_G5 in the endoplasmic reticulum. KLMA_70050_M9_Survaliancecplx formation of misfoled protein_Yos9p_Hrd3p_Hrd1p_Usa1p_Der1p, no gene assigned.
- KLMA 70050 misfolding -> KLMA 70050 subunit in the cytoplasm. KLMA_70050_degradation_misfolding_c, no gene assigned.
- 621 ATP + 621 H2O + KLMA 70050 subunit -> 621 H+ + 621 ADP + 621 phosphate + 34 L-glycine + 47 L-serine + 27 L-glutamate + 11 L-glutamine + 13 L-aspartate + 23 L-alanine + 16 L-asparagine + 12 L-arginine + 26 L-threonine + 8 L-cysteine + 10 L-tryptophan + 21 L-methionine + 59 L-leucine + 32 L-valine + 52 L-isoleucine + 22 L-lysine + 14 L-proline + 7 L-histidine + 32 L-phenylalanine + 13 L-tyrosine in the cytoplasm. r_KLMA_70050_subunit_degradation, no gene assigned.
- KLMA_70050_M9_misf -> KLMA_70050_M9_misf2 in the endoplasmic reticulum. KLMA 70050 M9 cycle accumulation, no gene assigned.
- GDP-alpha-D-mannose[Golgi] + KLMA 70050 M8[Golgi] -> GDP[Golgi] + KLMA 70050 M8 GNG G1[Golgi] in the Golgi. KLMA 70050 M8 GLNG Golgi N linked glycosylation I sec Och1p complex, no gene assigned.
- GDP-alpha-D-mannose[Golgi] + KLMA 70050 M8 GNG G1[Golgi] -> GDP[Golgi] + KLMA 70050 M8 GNG G2[Golgi] in the Golgi. KLMA 70050 M8 GLNG Golgi N linked glycosylation II sec MPOLI complex, no gene assigned.
- 7.8 GDP-alpha-D-mannose[Golgi] + KLMA 70050 M8 GNG G2[Golgi] -> 7.8 GDP[Golgi] + KLMA 70050 M8 GNG G3[Golgi] in the Golgi. KLMA 70050 M8 GLNG Golgi N linked glycosylation III sec MPoLII complex, no gene assigned.
- GDP-alpha-D-mannose[Golgi] + KLMA 70050 M8 GNG G3[Golgi] -> GDP[Golgi] + KLMA 70050 M8 GNG G4[Golgi] in the Golgi. KLMA 70050 M8 GLNG Golgi N linked glycosylation II sec Mnn1p Mnn2p Mnn5p complex, no gene assigned.
- KLMA 70050 M8 GNG G4[Golgi] -> KLMA 70050 M8 GNG G4 mature[Golgi] in the Golgi. KLMA_70050_M8_GNG_G4 Mature, no gene assigned.
- KLMA 70077 peptide -> KLMA 70077 folding in the mitochondrion. KLMA_70077 folding into m, no gene assigned.
- KLMA 70077 folding -> KLMA 70077 misfolding in the mitochondrion. KLMA_70077 Misfolding, no gene assigned.
- KLMA 70077 misfolding -> KLMA 70077 subunit in the mitochondrion. KLMA_70077 Misfolding, no gene assigned.
- KLMA_70083_misf -> KLMA_70083_misf_G1 in the endoplasmic reticulum. KLMA_70083_ERAD2B, no gene assigned.
- KLMA_70083_misf_G1 -> KLMA_70083_misf_G2 in the endoplasmic reticulum. KLMA_70083_ER no real function3, no gene assigned.
- KLMA_70083_misf_G2 -> KLMA_70083_misf_G3 in the endoplasmic reticulum. KLMA_70083_ER no real function4, no gene assigned.
- KLMA_70083_misf_G3 -> KLMA_70083_misf_G4 in the endoplasmic reticulum. KLMA 70083 GPImisfoldII, no gene assigned.
- KLMA_70083_misf_G4 -> KLMA_70083_misf_G5 in the endoplasmic reticulum. KLMA_70083_Survaliancecplx formation of misfoled protein_Yos9p_Hrd3p_Hrd1p_Usa1p_Der1p, no gene assigned.
- KLMA 70083 misf G6 -> KLMA 70083 misfolding in the cytoplasm. KLMA 70083 ERAD sec Dsk2p Rad23p Uba1p complex, no gene assigned.
- KLMA 70083 misfolding -> KLMA 70083 subunit in the cytoplasm. KLMA_70083_degradation_misfolding_c, no gene assigned.
- 824 ATP + 824 H2O + KLMA 70083 subunit -> 824 H+ + 824 ADP + 824 phosphate + 36 L-glycine + 56 L-serine + 29 L-glutamate + 16 L-glutamine + 23 L-aspartate + 45 L-alanine + 29 L-asparagine + 24 L-arginine + 44 L-threonine + 7 L-cysteine + 18 L-tryptophan + 16 L-methionine + 60 L-leucine + 56 L-valine + 40 L-isoleucine + 28 L-lysine + 23 L-proline + 14 L-histidine + 44 L-phenylalanine + 27 L-tyrosine in the cytoplasm. r_KLMA_70083_subunit_degradation, no gene assigned.
- KLMA_70083_misf -> KLMA_70083_misf2 in the endoplasmic reticulum. KLMA_70083_cycle_accumulation, no gene assigned.
- KLMA_70083[Golgi] -> KLMA 70083 mature[Golgi] in the Golgi. KLMA_70083 Mature, no gene assigned.
- KLMA_70086_M9_misf -> KLMA_70086_M9_misf_G1 in the endoplasmic reticulum. KLMA 70086 M9 ERAD2B, no gene assigned.
- KLMA_70086_M9_misf_G3 -> KLMA_70086_M9_misf_G4 in the endoplasmic reticulum. KLMA 70086 M9 GPImisfoldII, no gene assigned.
- KLMA_70086_M9_misf_G4 -> KLMA_70086_M9_misf_G5 in the endoplasmic reticulum. KLMA_70086_M9_Survaliancecplx formation of misfoled protein_Yos9p_Hrd3p_Hrd1p_Usa1p_Der1p, no gene assigned.
- KLMA 70086 misfolding -> KLMA 70086 subunit in the cytoplasm. KLMA_70086_degradation_misfolding_c, no gene assigned.
- 724 ATP + 724 H2O + KLMA 70086 subunit -> 724 H+ + 724 ADP + 724 phosphate + 40 L-glycine + 28 L-serine + 52 L-glutamate + 16 L-glutamine + 27 L-aspartate + 35 L-alanine + 28 L-asparagine + 26 L-arginine + 36 L-threonine + 9 L-cysteine + 5 L-tryptophan + 13 L-methionine + 57 L-leucine + 44 L-valine + 34 L-isoleucine + 32 L-lysine + 24 L-proline + 20 L-histidine + 18 L-phenylalanine + 14 L-tyrosine in the cytoplasm. r_KLMA_70086_subunit_degradation, no gene assigned.
- KLMA_70086_M9_misf -> KLMA_70086_M9_misf2 in the endoplasmic reticulum. KLMA 70086 M9 cycle accumulation, no gene assigned.
- 5 GDP-alpha-D-mannose[Golgi] + KLMA 70086 M8[Golgi] -> 5 GDP[Golgi] + KLMA 70086 M8 GNG G1[Golgi] in the Golgi. KLMA 70086 M8 GLNG Golgi N linked glycosylation I sec Och1p complex, no gene assigned.
- 5 GDP-alpha-D-mannose[Golgi] + KLMA 70086 M8 GNG G1[Golgi] -> 5 GDP[Golgi] + KLMA 70086 M8 GNG G2[Golgi] in the Golgi. KLMA 70086 M8 GLNG Golgi N linked glycosylation II sec MPOLI complex, no gene assigned.
- 39 GDP-alpha-D-mannose[Golgi] + KLMA 70086 M8 GNG G2[Golgi] -> 39 GDP[Golgi] + KLMA 70086 M8 GNG G3[Golgi] in the Golgi. KLMA 70086 M8 GLNG Golgi N linked glycosylation III sec MPoLII complex, no gene assigned.
- 5 GDP-alpha-D-mannose[Golgi] + KLMA 70086 M8 GNG G3[Golgi] -> 5 GDP[Golgi] + KLMA 70086 M8 GNG G4[Golgi] in the Golgi. KLMA 70086 M8 GLNG Golgi N linked glycosylation II sec Mnn1p Mnn2p Mnn5p complex, no gene assigned.
- KLMA 70086 M8 GNG G4[Golgi] -> KLMA 70086 M8 GNG G4 mature[Golgi] in the Golgi. KLMA_70086_M8_GNG_G4 Mature, no gene assigned.
- KLMA_70104_M9_misf -> KLMA_70104_M9_misf_G1 in the endoplasmic reticulum. KLMA 70104 M9 ERAD2B, no gene assigned.
- KLMA_70104_M9_misf_G3 -> KLMA_70104_M9_misf_G4 in the endoplasmic reticulum. KLMA 70104 M9 GPImisfoldII, no gene assigned.
- KLMA_70104_M9_misf_G4 -> KLMA_70104_M9_misf_G5 in the endoplasmic reticulum. KLMA_70104_M9_Survaliancecplx formation of misfoled protein_Yos9p_Hrd3p_Hrd1p_Usa1p_Der1p, no gene assigned.
- KLMA 70104 misfolding -> KLMA 70104 subunit in the cytoplasm. KLMA_70104_degradation_misfolding_c, no gene assigned.
- 900 ATP + 900 H2O + KLMA 70104 subunit -> 900 H+ + 900 ADP + 900 phosphate + 44 L-glycine + 44 L-serine + 23 L-glutamate + 14 L-glutamine + 32 L-aspartate + 49 L-alanine + 28 L-asparagine + 29 L-arginine + 40 L-threonine + 18 L-cysteine + 13 L-tryptophan + 20 L-methionine + 45 L-leucine + 65 L-valine + 50 L-isoleucine + 39 L-lysine + 24 L-proline + 26 L-histidine + 50 L-phenylalanine + 41 L-tyrosine in the cytoplasm. r_KLMA_70104_subunit_degradation, no gene assigned.
- KLMA_70104_M9_misf -> KLMA_70104_M9_misf2 in the endoplasmic reticulum. KLMA 70104 M9 cycle accumulation, no gene assigned.
- 6 GDP-alpha-D-mannose[Golgi] + KLMA 70104 M8[Golgi] -> 6 GDP[Golgi] + KLMA 70104 M8 GNG G1[Golgi] in the Golgi. KLMA 70104 M8 GLNG Golgi N linked glycosylation I sec Och1p complex, no gene assigned.
- 6 GDP-alpha-D-mannose[Golgi] + KLMA 70104 M8 GNG G1[Golgi] -> 6 GDP[Golgi] + KLMA 70104 M8 GNG G2[Golgi] in the Golgi. KLMA 70104 M8 GLNG Golgi N linked glycosylation II sec MPOLI complex, no gene assigned.
- 46.8 GDP-alpha-D-mannose[Golgi] + KLMA 70104 M8 GNG G2[Golgi] -> 46.8 GDP[Golgi] + KLMA 70104 M8 GNG G3[Golgi] in the Golgi. KLMA 70104 M8 GLNG Golgi N linked glycosylation III sec MPoLII complex, no gene assigned.
- 6 GDP-alpha-D-mannose[Golgi] + KLMA 70104 M8 GNG G3[Golgi] -> 6 GDP[Golgi] + KLMA 70104 M8 GNG G4[Golgi] in the Golgi. KLMA 70104 M8 GLNG Golgi N linked glycosylation II sec Mnn1p Mnn2p Mnn5p complex, no gene assigned.
- KLMA 70104 M8 GNG G4[Golgi] -> KLMA 70104 M8 GNG G4 mature[Golgi] in the Golgi. KLMA_70104_M8_GNG_G4 Mature, no gene assigned.
- KLMA_70145_misf -> KLMA_70145_misf_G1 in the endoplasmic reticulum. KLMA_70145_ERAD2B, no gene assigned.
- KLMA_70145_misf_G1 -> KLMA_70145_misf_G2 in the endoplasmic reticulum. KLMA_70145_ER no real function3, no gene assigned.
- KLMA_70145_misf_G2 -> KLMA_70145_misf_G3 in the endoplasmic reticulum. KLMA_70145_ER no real function4, no gene assigned.
- KLMA_70145_misf_G3 -> KLMA_70145_misf_G4 in the endoplasmic reticulum. KLMA 70145 GPImisfoldII, no gene assigned.
- KLMA_70145_misf_G4 -> KLMA_70145_misf_G5 in the endoplasmic reticulum. KLMA_70145_Survaliancecplx formation of misfoled protein_Yos9p_Hrd3p_Hrd1p_Usa1p_Der1p, no gene assigned.
- KLMA 70145 misf G6 -> KLMA 70145 misfolding in the cytoplasm. KLMA 70145 ERAD sec Dsk2p Rad23p Uba1p complex, no gene assigned.
- KLMA 70145 misfolding -> KLMA 70145 subunit in the cytoplasm. KLMA_70145_degradation_misfolding_c, no gene assigned.
- 876 ATP + 876 H2O + KLMA 70145 subunit -> 876 H+ + 876 ADP + 876 phosphate + 46 L-glycine + 42 L-serine + 35 L-glutamate + 19 L-glutamine + 32 L-aspartate + 57 L-alanine + 27 L-asparagine + 41 L-arginine + 29 L-threonine + 15 L-cysteine + 15 L-tryptophan + 23 L-methionine + 65 L-leucine + 42 L-valine + 40 L-isoleucine + 29 L-lysine + 28 L-proline + 13 L-histidine + 56 L-phenylalanine + 21 L-tyrosine in the cytoplasm. r_KLMA_70145_subunit_degradation, no gene assigned.
- KLMA_70145_misf -> KLMA_70145_misf2 in the endoplasmic reticulum. KLMA_70145_cycle_accumulation, no gene assigned.
- KLMA_70145[Golgi] -> KLMA 70145 mature[Golgi] in the Golgi. KLMA_70145 Mature, no gene assigned.
- KLMA_70152_OG_M1_M9_misf -> KLMA_70152_OG_M1_M9_misf_G1 in the endoplasmic reticulum. KLMA 70152 OG M1 M9 ERAD2B, no gene assigned.
- KLMA_70152_OG_M1_M9_misf_G3 -> KLMA_70152_OG_M1_M9_misf_G4 in the endoplasmic reticulum. KLMA 70152 OG M1 M9 GPImisfoldII, no gene assigned.
- KLMA_70152_OG_M1_M9_misf_G4 -> KLMA_70152_OG_M1_M9_misf_G5 in the endoplasmic reticulum. KLMA_70152_OG_M1_M9_Survaliancecplx formation of misfoled protein_Yos9p_Hrd3p_Hrd1p_Usa1p_Der1p, no gene assigned.
- KLMA 70152 misfolding -> KLMA 70152 subunit in the cytoplasm. KLMA_70152_degradation_misfolding_c, no gene assigned.
- 578 ATP + 578 H2O + KLMA 70152 subunit -> 578 H+ + 578 ADP + 578 phosphate + 27 L-glycine + 51 L-serine + 14 L-glutamate + 14 L-glutamine + 12 L-aspartate + 30 L-alanine + 14 L-asparagine + 10 L-arginine + 25 L-threonine + 12 L-cysteine + 3 L-tryptophan + 10 L-methionine + 57 L-leucine + 36 L-valine + 41 L-isoleucine + 14 L-lysine + 19 L-proline + 15 L-histidine + 27 L-phenylalanine + 15 L-tyrosine in the cytoplasm. r_KLMA_70152_subunit_degradation, no gene assigned.
- KLMA_70152_OG_M1_M9_misf -> KLMA_70152_OG_M1_M9_misf2 in the endoplasmic reticulum. KLMA 70152 OG M1 M9 cycle accumulation, no gene assigned.
- GDP-alpha-D-mannose[Golgi] + KLMA 70152 OG M1 M8[Golgi] -> GDP[Golgi] + KLMA 70152 OG M1 M8 GNG G1[Golgi] in the Golgi. KLMA 70152 OG M1 M8 GLNG Golgi N linked glycosylation I sec Och1p complex, no gene assigned.
- GDP-alpha-D-mannose[Golgi] + KLMA 70152 OG M1 M8 GNG G1[Golgi] -> GDP[Golgi] + KLMA 70152 OG M1 M8 GNG G2[Golgi] in the Golgi. KLMA 70152 OG M1 M8 GLNG Golgi N linked glycosylation II sec MPOLI complex, no gene assigned.
- 7.8 GDP-alpha-D-mannose[Golgi] + KLMA 70152 OG M1 M8 GNG G2[Golgi] -> 7.8 GDP[Golgi] + KLMA 70152 OG M1 M8 GNG G3[Golgi] in the Golgi. KLMA 70152 OG M1 M8 GLNG Golgi N linked glycosylation III sec MPoLII complex, no gene assigned.
- GDP-alpha-D-mannose[Golgi] + KLMA 70152 OG M1 M8 GNG G3[Golgi] -> GDP[Golgi] + KLMA 70152 OG M1 M8 GNG G4[Golgi] in the Golgi. KLMA 70152 OG M1 M8 GLNG Golgi N linked glycosylation II sec Mnn1p Mnn2p Mnn5p complex, no gene assigned.
- 3 GDP-alpha-D-mannose[Golgi] + KLMA 70152 OG M1 M8 GNG G4[Golgi] -> 3 GDP[Golgi] + KLMA 70152 OG M1 M8 GNG G4 GOG G1[Golgi] in the Golgi. KLMA 70152 OG M1 M8 GNG G4 GLOG Golgi O linked manosylation I sec Kre2p ktr1p ktr3p complex, no gene assigned.
- 2 GDP-alpha-D-mannose[Golgi] + KLMA 70152 OG M1 M8 GNG G4 GOG G1[Golgi] -> 2 GDP[Golgi] + KLMA 70152 OG M1 M8 GNG G4 GOG G2[Golgi] in the Golgi. KLMA 70152 OG M1 M8 GNG G4 GLOG Golgi O linked manosylation II sec Mnn1p complex, no gene assigned.
- KLMA 70152 OG M1 M8 GNG G4 GOG G2[Golgi] -> KLMA 70152 OG M1 M8 GNG G4 GOG G2 mature[Golgi] in the Golgi. KLMA_70152_OG_M1_M8_GNG_G4_GOG_G2 Mature, no gene assigned.
- KLMA 70175 peptide -> KLMA 70175 folding in the mitochondrion. KLMA_70175 folding into m, no gene assigned.
- KLMA 70175 folding -> KLMA 70175 misfolding in the mitochondrion. KLMA_70175 Misfolding, no gene assigned.
- KLMA 70175 misfolding -> KLMA 70175 subunit in the mitochondrion. KLMA_70175 Misfolding, no gene assigned.
- KLMA 70184 peptide -> KLMA 70184 folding in the mitochondrion. KLMA_70184 folding into m, no gene assigned.
- KLMA 70184 folding -> KLMA 70184 misfolding in the mitochondrion. KLMA_70184 Misfolding, no gene assigned.
- KLMA 70184 misfolding -> KLMA 70184 subunit in the mitochondrion. KLMA_70184 Misfolding, no gene assigned.
- KLMA_70185_M9_misf -> KLMA_70185_M9_misf_G1 in the endoplasmic reticulum. KLMA 70185 M9 ERAD2B, no gene assigned.
- KLMA_70185_M9_misf_G3 -> KLMA_70185_M9_misf_G4 in the endoplasmic reticulum. KLMA 70185 M9 GPImisfoldII, no gene assigned.
- KLMA_70185_M9_misf_G4 -> KLMA_70185_M9_misf_G5 in the endoplasmic reticulum. KLMA 70185 M9 sec Cue1p Ubc6p Ubc7p Hrd1p Hrd3p Der1p complex, no gene assigned.
- KLMA_70185_M9_misf_G4 -> KLMA_70185_M9_misf_G5 in the endoplasmic reticulum. KLMA 70185 M9 ERADM2 sec Cue1p Ubc6p Ubc7p Doa10p complex, no gene assigned.
- KLMA 70185 misfolding -> KLMA 70185 subunit in the cytoplasm. KLMA_70185_degradation_misfolding_c, no gene assigned.
- 275 ATP + 275 H2O + KLMA 70185 subunit -> 275 H+ + 275 ADP + 275 phosphate + 10 L-glycine + 15 L-serine + 7 L-glutamate + 4 L-glutamine + 2 L-aspartate + 10 L-alanine + 12 L-asparagine + 8 L-arginine + 13 L-threonine + 6 L-cysteine + 7 L-tryptophan + 4 L-methionine + 27 L-leucine + 13 L-valine + 14 L-isoleucine + 13 L-lysine + 4 L-proline + 10 L-histidine + 17 L-phenylalanine + 17 L-tyrosine in the cytoplasm. r_KLMA_70185_subunit_degradation, no gene assigned.
- KLMA_70185_M9_misf -> KLMA_70185_M9_misf2 in the endoplasmic reticulum. KLMA 70185 M9 cycle accumulation, no gene assigned.
- GDP-alpha-D-mannose[Golgi] + KLMA 70185 M8[Golgi] -> GDP[Golgi] + KLMA 70185 M8 GNG G1[Golgi] in the Golgi. KLMA 70185 M8 GLNG Golgi N linked glycosylation I sec Och1p complex, no gene assigned.
- GDP-alpha-D-mannose[Golgi] + KLMA 70185 M8 GNG G1[Golgi] -> GDP[Golgi] + KLMA 70185 M8 GNG G2[Golgi] in the Golgi. KLMA 70185 M8 GLNG Golgi N linked glycosylation II sec MPOLI complex, no gene assigned.
- 7.8 GDP-alpha-D-mannose[Golgi] + KLMA 70185 M8 GNG G2[Golgi] -> 7.8 GDP[Golgi] + KLMA 70185 M8 GNG G3[Golgi] in the Golgi. KLMA 70185 M8 GLNG Golgi N linked glycosylation III sec MPoLII complex, no gene assigned.
- GDP-alpha-D-mannose[Golgi] + KLMA 70185 M8 GNG G3[Golgi] -> GDP[Golgi] + KLMA 70185 M8 GNG G4[Golgi] in the Golgi. KLMA 70185 M8 GLNG Golgi N linked glycosylation II sec Mnn1p Mnn2p Mnn5p complex, no gene assigned.
- KLMA 70185 M8 GNG G4[Golgi] -> KLMA 70185 M8 GNG G4 mature[Golgi] in the Golgi. KLMA_70185_M8_GNG_G4 Mature, no gene assigned.
- KLMA_70186_misf -> KLMA_70186_misf_G1 in the endoplasmic reticulum. KLMA_70186_ERAD2B, no gene assigned.
- KLMA_70186_misf_G1 -> KLMA_70186_misf_G2 in the endoplasmic reticulum. KLMA_70186_ER no real function3, no gene assigned.
- KLMA_70186_misf_G2 -> KLMA_70186_misf_G3 in the endoplasmic reticulum. KLMA_70186_ER no real function4, no gene assigned.
- KLMA_70186_misf_G3 -> KLMA_70186_misf_G4 in the endoplasmic reticulum. KLMA 70186 GPImisfoldII, no gene assigned.
- KLMA_70186_misf_G4 -> KLMA_70186_misf_G5 in the endoplasmic reticulum. KLMA_70186_Survaliancecplx formation of misfoled protein_Yos9p_Hrd3p_Hrd1p_Usa1p_Der1p, no gene assigned.
- KLMA 70186 misf G6 -> KLMA 70186 misfolding in the cytoplasm. KLMA 70186 ERAD sec Dsk2p Rad23p Uba1p complex, no gene assigned.
- KLMA 70186 misfolding -> KLMA 70186 subunit in the cytoplasm. KLMA_70186_degradation_misfolding_c, no gene assigned.
- 674 ATP + 674 H2O + KLMA 70186 subunit -> 674 H+ + 674 ADP + 674 phosphate + 48 L-glycine + 37 L-serine + 22 L-glutamate + 8 L-glutamine + 15 L-aspartate + 49 L-alanine + 25 L-asparagine + 15 L-arginine + 28 L-threonine + 14 L-cysteine + 14 L-tryptophan + 14 L-methionine + 47 L-leucine + 37 L-valine + 42 L-isoleucine + 20 L-lysine + 17 L-proline + 6 L-histidine + 40 L-phenylalanine + 22 L-tyrosine in the cytoplasm. r_KLMA_70186_subunit_degradation, no gene assigned.
- KLMA_70186_misf -> KLMA_70186_misf2 in the endoplasmic reticulum. KLMA_70186_cycle_accumulation, no gene assigned.
- KLMA_70186[Golgi] -> KLMA 70186 mature[Golgi] in the Golgi. KLMA_70186 Mature, no gene assigned.
- KLMA_70191_OG_M1_M9_misf -> KLMA_70191_OG_M1_M9_misf_G1 in the endoplasmic reticulum. KLMA 70191 OG M1 M9 ERAD2B, no gene assigned.
- KLMA_70191_OG_M1_M9_misf_G3 -> KLMA_70191_OG_M1_M9_misf_G4 in the endoplasmic reticulum. KLMA 70191 OG M1 M9 GPImisfoldII, no gene assigned.
- KLMA_70191_OG_M1_M9_misf_G4 -> KLMA_70191_OG_M1_M9_misf_G5 in the endoplasmic reticulum. KLMA_70191_OG_M1_M9_Survaliancecplx formation of misfoled protein_Yos9p_Hrd3p_Hrd1p_Usa1p_Der1p, no gene assigned.
- KLMA 70191 misfolding -> KLMA 70191 subunit in the cytoplasm. KLMA_70191_degradation_misfolding_c, no gene assigned.
- 1465 ATP + 1465 H2O + KLMA 70191 subunit -> 1465 H+ + 1465 ADP + 1465 phosphate + 49 L-glycine + 102 L-serine + 61 L-glutamate + 39 L-glutamine + 64 L-aspartate + 59 L-alanine + 61 L-asparagine + 41 L-arginine + 87 L-threonine + 18 L-cysteine + 13 L-tryptophan + 32 L-methionine + 111 L-leucine + 89 L-valine + 76 L-isoleucine + 74 L-lysine + 37 L-proline + 21 L-histidine + 54 L-phenylalanine + 40 L-tyrosine in the cytoplasm. r_KLMA_70191_subunit_degradation, no gene assigned.
- KLMA_70191_OG_M1_M9_misf -> KLMA_70191_OG_M1_M9_misf2 in the endoplasmic reticulum. KLMA 70191 OG M1 M9 cycle accumulation, no gene assigned.
- 10 GDP-alpha-D-mannose[Golgi] + KLMA 70191 OG M1 M8[Golgi] -> 10 GDP[Golgi] + KLMA 70191 OG M1 M8 GNG G1[Golgi] in the Golgi. KLMA 70191 OG M1 M8 GLNG Golgi N linked glycosylation I sec Och1p complex, no gene assigned.
- 10 GDP-alpha-D-mannose[Golgi] + KLMA 70191 OG M1 M8 GNG G1[Golgi] -> 10 GDP[Golgi] + KLMA 70191 OG M1 M8 GNG G2[Golgi] in the Golgi. KLMA 70191 OG M1 M8 GLNG Golgi N linked glycosylation II sec MPOLI complex, no gene assigned.
- 78 GDP-alpha-D-mannose[Golgi] + KLMA 70191 OG M1 M8 GNG G2[Golgi] -> 78 GDP[Golgi] + KLMA 70191 OG M1 M8 GNG G3[Golgi] in the Golgi. KLMA 70191 OG M1 M8 GLNG Golgi N linked glycosylation III sec MPoLII complex, no gene assigned.
- 10 GDP-alpha-D-mannose[Golgi] + KLMA 70191 OG M1 M8 GNG G3[Golgi] -> 10 GDP[Golgi] + KLMA 70191 OG M1 M8 GNG G4[Golgi] in the Golgi. KLMA 70191 OG M1 M8 GLNG Golgi N linked glycosylation II sec Mnn1p Mnn2p Mnn5p complex, no gene assigned.
- 3 GDP-alpha-D-mannose[Golgi] + KLMA 70191 OG M1 M8 GNG G4[Golgi] -> 3 GDP[Golgi] + KLMA 70191 OG M1 M8 GNG G4 GOG G1[Golgi] in the Golgi. KLMA 70191 OG M1 M8 GNG G4 GLOG Golgi O linked manosylation I sec Kre2p ktr1p ktr3p complex, no gene assigned.
- 2 GDP-alpha-D-mannose[Golgi] + KLMA 70191 OG M1 M8 GNG G4 GOG G1[Golgi] -> 2 GDP[Golgi] + KLMA 70191 OG M1 M8 GNG G4 GOG G2[Golgi] in the Golgi. KLMA 70191 OG M1 M8 GNG G4 GLOG Golgi O linked manosylation II sec Mnn1p complex, no gene assigned.
- KLMA 70191 OG M1 M8 GNG G4 GOG G2[Golgi] -> KLMA 70191 OG M1 M8 GNG G4 GOG G2 mature[Golgi] in the Golgi. KLMA_70191_OG_M1_M8_GNG_G4_GOG_G2 Mature, no gene assigned.
- KLMA_70199_OG_M1_M9_misf -> KLMA_70199_OG_M1_M9_misf_G1 in the endoplasmic reticulum. KLMA 70199 OG M1 M9 ERAD2B, no gene assigned.
- KLMA_70199_OG_M1_M9_misf_G3 -> KLMA_70199_OG_M1_M9_misf_G4 in the endoplasmic reticulum. KLMA 70199 OG M1 M9 GPImisfoldII, no gene assigned.
- KLMA_70199_OG_M1_M9_misf_G4 -> KLMA_70199_OG_M1_M9_misf_G5 in the endoplasmic reticulum. KLMA 70199 OG M1 M9 sec Cue1p Ubc6p Ubc7p Hrd1p Hrd3p Der1p complex, no gene assigned.
- KLMA_70199_OG_M1_M9_misf_G4 -> KLMA_70199_OG_M1_M9_misf_G5 in the endoplasmic reticulum. KLMA 70199 OG M1 M9 ERADM2 sec Cue1p Ubc6p Ubc7p Doa10p complex, no gene assigned.
- KLMA 70199 misfolding -> KLMA 70199 subunit in the cytoplasm. KLMA_70199_degradation_misfolding_c, no gene assigned.
- 672 ATP + 672 H2O + KLMA 70199 subunit -> 672 H+ + 672 ADP + 672 phosphate + 28 L-glycine + 38 L-serine + 16 L-glutamate + 13 L-glutamine + 22 L-aspartate + 36 L-alanine + 25 L-asparagine + 13 L-arginine + 45 L-threonine + 2 L-cysteine + 10 L-tryptophan + 13 L-methionine + 62 L-leucine + 35 L-valine + 35 L-isoleucine + 22 L-lysine + 26 L-proline + 9 L-histidine + 43 L-phenylalanine + 25 L-tyrosine in the cytoplasm. r_KLMA_70199_subunit_degradation, no gene assigned.
- KLMA_70199_OG_M1_M9_misf -> KLMA_70199_OG_M1_M9_misf2 in the endoplasmic reticulum. KLMA 70199 OG M1 M9 cycle accumulation, no gene assigned.
- 5 GDP-alpha-D-mannose[Golgi] + KLMA 70199 OG M1 M8[Golgi] -> 5 GDP[Golgi] + KLMA 70199 OG M1 M8 GNG G1[Golgi] in the Golgi. KLMA 70199 OG M1 M8 GLNG Golgi N linked glycosylation I sec Och1p complex, no gene assigned.
- 5 GDP-alpha-D-mannose[Golgi] + KLMA 70199 OG M1 M8 GNG G1[Golgi] -> 5 GDP[Golgi] + KLMA 70199 OG M1 M8 GNG G2[Golgi] in the Golgi. KLMA 70199 OG M1 M8 GLNG Golgi N linked glycosylation II sec MPOLI complex, no gene assigned.
- 39 GDP-alpha-D-mannose[Golgi] + KLMA 70199 OG M1 M8 GNG G2[Golgi] -> 39 GDP[Golgi] + KLMA 70199 OG M1 M8 GNG G3[Golgi] in the Golgi. KLMA 70199 OG M1 M8 GLNG Golgi N linked glycosylation III sec MPoLII complex, no gene assigned.
- 5 GDP-alpha-D-mannose[Golgi] + KLMA 70199 OG M1 M8 GNG G3[Golgi] -> 5 GDP[Golgi] + KLMA 70199 OG M1 M8 GNG G4[Golgi] in the Golgi. KLMA 70199 OG M1 M8 GLNG Golgi N linked glycosylation II sec Mnn1p Mnn2p Mnn5p complex, no gene assigned.
- 3 GDP-alpha-D-mannose[Golgi] + KLMA 70199 OG M1 M8 GNG G4[Golgi] -> 3 GDP[Golgi] + KLMA 70199 OG M1 M8 GNG G4 GOG G1[Golgi] in the Golgi. KLMA 70199 OG M1 M8 GNG G4 GLOG Golgi O linked manosylation I sec Kre2p ktr1p ktr3p complex, no gene assigned.
- 2 GDP-alpha-D-mannose[Golgi] + KLMA 70199 OG M1 M8 GNG G4 GOG G1[Golgi] -> 2 GDP[Golgi] + KLMA 70199 OG M1 M8 GNG G4 GOG G2[Golgi] in the Golgi. KLMA 70199 OG M1 M8 GNG G4 GLOG Golgi O linked manosylation II sec Mnn1p complex, no gene assigned.